Metabolism of xenobiotics by cytochrome P450 in Gardnerella vaginalis
Subsystem of 2702.92 (emmamglass/bacterialvaginosis_interactions), a genome-scale metabolic model of Gardnerella vaginalis. It holds 20 reactions and 2 genes.
The model file names no subsystems; reactions are grouped by the subsystem or pathway that their identifiers have in BiGG, VMH, KEGG or MetaCyc, so a group may be only a fragment of its pathway.
Gene identifiers with a prefix, such as gvg:HMPREF0421_20841, appear to be sequence matches in KEGG and can belong to other species.

1. Trichloroethanol:NAD+ oxidoreductase (rxn32682_c), EC 1.1.1.1
   Chloral hydrate + NADH + H+ <-> Trichloroethanol + H2O + NAD  (cytosol)
   Genes: gvg:HMPREF0421_20841

2. glutathione-S-transferase (rxn16246_c), EC 2.5.1.18
   2,3-Epoxyaflatoxin B1 + GSH <-> Aflatoxin B1exo-8,9-epoxide-GSH  (cytosol)
   Genes: abs:AZOBR_p1130155

3. 1,1-Dichloroethylene-Epoxide:Glutathione S-(Chloroepoxyethyl)Transferase [2-(S-Glutathionyl)Acetyl-Chloride-Forming] (rxn04895_c), EC 2.5.1.18
   2,2-Dichlorooxirane + GSH <-> 2-(S-Glutathionyl)acetyl chloride + H+ + Cl-  (cytosol)
   Genes: abs:AZOBR_p1130155

4. Trichloroethene:Glutathione S-(1,2-Dichlorovinyl)Transferase (rxn04903_c), EC 2.5.1.18
   TCE + GSH <-> DCVG + H+ + Cl-  (cytosol)
   Genes: abs:AZOBR_p1130155

5. 2-(S-Glutathionyl)Acetyl-Chloride:Glutathione 2-(S-Glutathionyl)Acetyltransferase (rxn07181_c), EC 2.5.1.18
   GSH + 2-(S-Glutathionyl)acetyl chloride <-> 2-(S-Glutathionyl)acetyl glutathione + H+ + Cl-  (cytosol)
   Genes: abs:AZOBR_p1130155

6. Chloroacetyl-Chloride:Glutathione S-Chloroacetyltransferase (rxn04896_c), EC 2.5.1.18
   Chloroacetyl chloride + GSH <-> S-(2-Chloroacetyl)glutathione + H+ + Cl-  (cytosol)
   Genes: abs:AZOBR_p1130155

7. 1-Nitro-5-Hydroxy-6-Glutathionyl-5,6-Dihydronaphthalene Glutathione-Lyase (Epoxide-Forming) (rxn04832_c), EC 2.5.1.18
   1-Nitronaphthalene-5,6-oxide + GSH <-> 1-Nitro-5-hydroxy-6-glutathionyl-5,6-dihydronaphthalene  (cytosol)
   Genes: abs:AZOBR_p1130155

8. 1-Nitro-7-Hydroxy-8-Glutathionyl-7,8-Dihydronaphthalene Glutathione-Lyase (Epoxide-Forming) (rxn04830_c), EC 2.5.1.18
   1-Nitronaphthalene-7,8-oxide + GSH <-> 1-Nitro-7-hydroxy-8-glutathionyl-7,8-dihydronaphthalene  (cytosol)
   Genes: abs:AZOBR_p1130155

9. 2,3-Dihydro-2-S-Glutathionyl-3-Hydroxy Bromobenzene Glutathione-Lyase (Epoxide-Forming) (rxn04873_c), EC 2.5.1.18
   Bromobenzene-2,3-oxide + GSH <-> 2,3-Dihydro-2-S-glutathionyl-3-hydroxy bromobenzene  (cytosol)
   Genes: abs:AZOBR_p1130155

10. 7,8-dihydro-7-hydroxy-8-S-glutathionyl-benzo[a]pyrene hydrolase (rxn15652_c), EC 2.5.1.18
   Benzo[a]pyrene-cis-7,8-dihydrodiol + GSH <-> 7,8-Dihydro-7-hydroxy-8-S-glutathionyl-benzo[a]pyrene + H2O  (cytosol)
   Genes: abs:AZOBR_p1130155

11. (1S)-Hydroxy-(2S)-Glutathionyl-1,2-Dihydronaphthalene Glutathione-Lyase (Epoxide-Forming) (rxn04811_c), EC 2.5.1.18
   (1S,2R)-Naphthalene epoxide + GSH <-> (1S)-Hydroxy-(2S)-glutathionyl-1,2-dihydronaphthalene  (cytosol)
   Genes: abs:AZOBR_p1130155

12. S-(2,2-Dichloro-1-Hydroxy)Ethyl-Glutathione 2,2-Dichloroacetaldehyde-Lyase (Glutathione-Forming) (rxn04894_c), EC 2.5.1.18
   2,2-Dichloroacetaldehyde + GSH <-> S-(2,2-Dichloro-1-hydroxy)ethyl glutathione  (cytosol)
   Genes: abs:AZOBR_p1130155

13. 4,5-Dihydro-4-Hydroxy-5-S-Glutathionyl-Benzo[A]Pyrene Glutathione-Lyase (Epoxide-Forming) (rxn04886_c), EC 2.5.1.18
   Benzo[a]pyrene-4,5-oxide + GSH <-> 4,5-Dihydro-4-hydroxy-5-S-glutathionyl-benzo[a]pyrene  (cytosol)
   Genes: abs:AZOBR_p1130155

14. 2-Bromoacetaldehyde:Glutathione S-(Formylmethyl)Transferase (rxn31883_c), EC 2.5.1.18
   2-Bromoacetaldehyde + GSH <-> HBr + S-(Formylmethyl)glutathione + H+  (cytosol)
   Genes: abs:AZOBR_p1130155

15. 1,2-Dibromoethane:Glutathione Ethylenetransferase (rxn32152_c), EC 2.5.1.18
   1,2-Dibromoethane + GSH <-> Glutathione episulfonium ion + H+ + 2 HBr  (cytosol)
   Genes: abs:AZOBR_p1130155

16. (1R)-Glutathionyl-(2R)-Hydroxy-1,2-Dihydronaphthalene Glutathione-Lyase (Epoxide-Forming) (rxn04810_c), EC 2.5.1.18
   GSH + (1S,2R)-Naphthalene epoxide <-> (1R)-Glutathionyl-(2R)-hydroxy-1,2-dihydronaphthalene  (cytosol)
   Genes: abs:AZOBR_p1130155

17. 3,4-Dihydro-3-Hydroxy-4-S-Glutathionyl Bromobenzene Glutathione-Lyase (Epoxide-Forming) (rxn04872_c), EC 2.5.1.18
   Bromobenzene-3,4-oxide + GSH <-> 3,4-Dihydro-3-hydroxy-4-S-glutathionyl bromobenzene  (cytosol)
   Genes: abs:AZOBR_p1130155

18. 1-Nitro-5-Glutathionyl-6-Hydroxy-5,6-Dihydronaphthalene Glutathione-Lyase (Epoxide-Forming) (rxn04833_c), EC 2.5.1.18
   GSH + 1-Nitronaphthalene-5,6-oxide <-> 1-Nitro-5-glutathionyl-6-hydroxy-5,6-dihydronaphthalene  (cytosol)
   Genes: abs:AZOBR_p1130155

19. (1R)-Hydroxy-(2R)-Glutathionyl-1,2-Dihydronaphthalene Glutathione-Lyase (Epoxide-Forming) (rxn04809_c), EC 2.5.1.18
   (1R,2S)-Naphthalene epoxide + GSH <-> (1R)-Hydroxy-(2R)-glutathionyl-1,2-dihydronaphthalene  (cytosol)
   Genes: abs:AZOBR_p1130155

20. 1-Nitro-7-Glutathionyl-8-Hydroxy-7,8-Dihydronaphthalene Glutathione-Lyase (Epoxide-Forming) (rxn04831_c), EC 2.5.1.18
   GSH + 1-Nitronaphthalene-7,8-oxide <-> 1-Nitro-7-glutathionyl-8-hydroxy-7,8-dihydronaphthalene  (cytosol)
   Genes: abs:AZOBR_p1130155

Genes: gvg:HMPREF0421_20841, abs:AZOBR_p1130155